Lactobacillus_ruminis (ChildrenGutMicrobialGEMs): Folate biosynthesis
Organism: Ligilactobacillus ruminis
5 reactions.

reaction | equation | compartment | EC | gene rule | PMID
Tetrahydrofolate:L-glutamate gamma-ligase (ADP-forming) | ATP + L-Glutamate + Tetrahydrofolate => H+ + ADP + Phosphate + THF-L-glutamate | cytosol | 6.3.2.17 | - | -
2-Amino-4-hydroxy-6-(erythro-1,2,3-trihydroxypropyl) | 3 H2O + 7,8-Dihydroneopterin 3'-triphosphate => 3 H+ + 3 Phosphate + Dihydroneopterin | cytosol | 3.1.3.1 | unknown gene | -
2-Amino-4-hydroxy-6-(D-erythro-1,2,3-trihydroxypropyl)-7,8- | Dihydroneopterin => Glycolaldehyde + 6-hydroxymethyl dihydropterin | cytosol | 4.1.2.25 | unknown gene | -
2-Amino-4-hydroxy-6-hydroxymethyl-7,8-dihydropteridine:4- | 6-hydroxymethyl dihydropterin + ABEE => H2O + Dihydropteroate | cytosol | 2.5.1.15 | unknown gene | -
7,8-dihydropteroate:L-glutamate ligase (ADP-forming) | ATP + L-Glutamate + Dihydropteroate => H+ + ADP + Phosphate + Dihydrofolate | cytosol | 6.3.2.12 | - | -